One subsystem of Gut microbiome atlas model msp_0422, a genome-scale metabolic model of Romboutsia timonensis (metagenomic species pangenome msp_0422): 11 reactions.
The model file names no subsystems; reactions are grouped by the subsystem or pathway that their identifiers have in BiGG, VMH, KEGG or MetaCyc, so a group may be only a fragment of its pathway.

reaction | equation | compartment | EC | gene rule | PMID
2-Acetolactate pyruvate-lyase (carboxylating) | 2 Pyruvate + H+ -> CO2 + ALCTT | cytosol | 2.2.1.6, 4.1.3.18 | - | -
2,3-Dihydroxy-3-methylbutanoate:NADP+ oxidoreductase (isomerizing) | NADPH + H+ + ALCTT -> NADP + 2,3-Dihydroxy-isovalerate | cytosol | 1.1.1.86 | - | -
2,3-Dihydroxy-3-methylbutanoate hydro-lyase | 2,3-Dihydroxy-isovalerate -> H2O + 3-Methyl-2-oxobutanoate | cytosol | 4.2.1.9 | - | -
ATP:pantothenate 4'-phosphotransferase | ATP + Pantetheine -> ADP + Phosphopantetheine | cytosol | 2.7.1.33, 2.7.1.34 | - | -
ATP:pantetheine-4'-phosphate adenylyltransferase | ATP + Phosphopantetheine <-> PPi + Dephospho-CoA | cytosol | 2.7.7.3 | - | -
ATP:dephospho-CoA 3'-phosphotransferase | ATP + Dephospho-CoA -> ADP + CoA | cytosol | 2.7.1.24 | - | -
ATP:pantothenate 4'-phosphotransferase | ATP + N-Pantothenoylcysteine <-> ADP + (R)-4'-Phosphopantothenoyl-L-cysteine | cytosol | 2.7.1.33 | - | -
N-[(R)-4'-Phosphopantothenoyl]-L-cysteine carboxy-lyase | H+ + (R)-4'-Phosphopantothenoyl-L-cysteine -> CO2 + Phosphopantetheine | cytosol | 4.1.1.36 | - | -
CoA:apo-[acyl-carrier-protein] pantetheinephosphotransferase | CoA + apo-ACP -> Adenosine 3-5-bisphosphate + ACP | cytosol | 2.7.8.7 | - | -
ATP:pantothenate 4'-phosphotransferase | ATP + PAN -> ADP + 4-phosphopantothenate | cytosol | 2.7.1.33 | - | -
phosphopantothenate-cysteine ligase | CTP + L-Cysteine + 4-phosphopantothenate -> PPi + CMP + (R)-4'-Phosphopantothenoyl-L-cysteine | cytosol | 6.3.2.5 | - | -

Subsystem: Pantothenate and CoA biosynthesis